# Cardiolipin Biosynthesis CL(15:0/15:0/i-18:0/19:0) (SMP0204606)

Organism: Homo sapiens
Category: Metabolite Pathway / Metabolic

## Summary
Cardiolipin (CL) is an important component of the inner mitochondrial membrane where it constitutes about 20% of the total lipid composition. It is essential for the optimal function of numerous enzymes that are involved in mitochondrial energy metabolism (Wikipedia). Cardiolipin biosynthesis occurs mainly in the mitochondria, but there also exists an alternative synthesis route for CDP-diacylglycerol that takes place in the endoplasmic reticulum. This second route may supplement this pathway. All membrane-localized enzymes are coloured dark green in the image. First, dihydroxyacetone phosphate (or glycerone phosphate) from glycolysis is used by the cytosolic enzyme glycerol-3-phosphate dehydrogenase [NAD(+)] to synthesize sn-glycerol 3-phosphate. Second, the mitochondrial outer membrane enzyme glycerol-3-phosphate acyltransferase esterifies an acyl-group to the sn-1 position of sn-glycerol 3-phosphate to form 1-acyl-sn-glycerol 3-phosphate (lysophosphatidic acid or LPA). Third, the enzyme 1-acyl-sn-glycerol-3-phosphate acyltransferase converts LPA into phosphatidic acid (PA or 1,2-diacyl-sn-glycerol 3-phosphate) by esterifying an acyl-group to the sn-2 position of the glycerol backbone. PA is then transferred to the inner mitochondrial membrane to continue cardiolipin synthesis. Fourth, magnesium-dependent phosphatidate cytidylyltransferase catalyzes the conversion of PA into CDP-diacylglycerol. Fifth, CDP-diacylglycerol--glycerol-3-phosphate 3-phosphatidyltransferase synthesizes phosphatidylglycerophosphate (PGP). Sixth, phosphatidylglycerophosphatase and protein-tyrosine phosphatase dephosphorylates PGP to form phosphatidylglycerol (PG). Last, cardiolipin synthase catalyzes the synthesis of cardiolipin by transferring a phosphatidyl group from a second CDP-diacylglycerol to PG. It requires a divalent metal cation cofactor.

## References
PMID 16678169, PMID 21173190, PMID 22409430, PMID 16460752, PMID 24549054, PMID 7772607, PMID 14702039, PMID 17974005